Lactobacillus rhamnosus strain Lrh26 (Tjmoutinho/Lactobacillus): Nicotinate and nicotinamide metabolism
Organism: Lacticaseibacillus rhamnosus
10 reactions and 9 genes.
The model file names no subsystems; reactions are grouped by the subsystem or pathway that their identifiers have in BiGG, VMH, KEGG or MetaCyc, so a group may be only a fragment of its pathway.

1. N-Ribosylnicotinamide:orthophosphate ribosyltransferase (rxn01646_c), EC 2.4.2.1
   Phosphate + N-Ribosylnicotinamide <=> H+ + Nicotinamide + Ribose 1-phosphate  (cytosol)
   Genes: 47715_._142_._peg_._1954

2. Nicotinamide amidohydrolase (rxn00938_c), EC 3.5.1.19, 3.5.1.4
   H2O + Nicotinamide => NH3 + Niacin  (cytosol)
   Genes: 47715_._142_._peg_._415

3. Nicotinate D-ribonucleoside:orthophosphate ribosyltransferase (rxn01647_c), EC 2.4.2.1
   Phosphate + Nicotinate D-ribonucleoside <=> H+ + Niacin + Ribose 1-phosphate  (cytosol)
   Genes: 47715_._142_._peg_._1954

4. Nicotinate D-ribonucleotide:diphosphate phosphoribosyltransferase (rxn01265_c), EC 2.4.2.11
   PPi + Nicotinate ribonucleotide <=> PRPP + Niacin  (cytosol)
   Genes: 47715_._142_._peg_._2400 or 47715_._142_._peg_._416

5. Nicotinate-nucleotide:pyrophosphate phosphoribosyltransferase (carboxylating) (rxn02402_c), EC 2.4.2.19
   H+ + PRPP + Quinolinate => CO2 + PPi + Nicotinate ribonucleotide  (cytosol)
   Genes: 47715_._142_._peg_._1691

6. ATP:nicotinamide-nucleotide adenylyltransferase (rxn02155_c), EC 2.7.7.1, 2.7.7.18
   ATP + Nicotinate ribonucleotide <=> PPi + Deamido-NAD  (cytosol)
   Genes: 47715_._142_._peg_._2812 or 47715_._142_._peg_._2812

7. deamido-NAD+:ammonia ligase (AMP-forming) (rxn00138_c), EC 6.3.1.5, 6.3.5.1
   ATP + NH3 + Deamido-NAD => NAD + PPi + AMP + 2 H+  (cytosol)
   Genes: 47715_._142_._peg_._2398

8. ATP:N-ribosylnicotinamide 5'-phosphotransferase (rxn01671_c), EC 2.7.1.22
   ATP + N-Ribosylnicotinamide <=> ADP + H+ + Nicotinamide ribonucleotide  (cytosol)
   Genes: 47715_._142_._peg_._2930

9. ATP:nicotinamide-nucleotide adenylyltransferase (rxn00105_c), EC 2.7.7.1, 2.7.7.18
   ATP + Nicotinamide ribonucleotide <=> NAD + PPi  (cytosol)
   Genes: 47715_._142_._peg_._2812

10. ATP:NAD+ 2'-phosphotransferase (rxn00077_c), EC 2.7.1.23
   ATP + NAD <=> NADP + ADP + H+  (cytosol)
   Genes: 47715_._142_._peg_._1201